Keratan sulfate degradation in an organism or community that the file does not name
Subsystem of H_sapiens_RECON1 (ankueken/SCC), a genome-scale metabolic model of an organism or community that the file does not name. It holds 3 reactions and 1 gene.

- H2O [extracellular space] + Ksi e [extracellular space] + Enzyme_GPR_266 → Enzyme_GPR_266_complex. Alpha-fucosidase, extracellular, encoded by 2519_AT1.
- Enzyme_GPR_266_complex → H2O [extracellular space] + Ksi e [extracellular space] + Enzyme_GPR_266. FUCASE2e_k1, encoded by 2519_AT1.
- Enzyme_GPR_266_complex → L-Fucose [extracellular space] + Ksi deg1 e [extracellular space] + Enzyme_GPR_266. Alpha-fucosidase, extracellular, encoded by 2519_AT1.